Protein export - Limnohabitans sp. YIMB22184
KEGG pathway liy03060
Organism: Limnohabitans sp. YIMB22184 (Prokaryotes > Bacteria > Betaproteobacteria > Limnohabitans)
Genes are placed on KEGG's reference pathway by orthology. The organism may not use every step.
Only part of this genome's gene assignments is listed here.
Class: Genetic Information Processing > Folding, sorting and degradation

The protein export is the active transport of proteins from the cytoplasm to the exterior of the cell, or to the periplasmic compartment in Gram-negative bacteria. The sec dependent pathway is the general protein export system that transports newly synthesized proteins into or across the cell membrane. The translocation channel is formed from a conserved trimeric membrane protein complex, called the Sec61/SecY complex. The twin-arginine translocation (Tat) pathway is another protein transport system that transports folded proteins in bacteria, archaea, and chloroplasts. Many Tat systems comprise three functionally different membrane proteins, TatA, TatB, and TatC, but TatA and TatE seem to have overlapping functions, with TatA having by far the more important role.

## Genes
  ffs (ACHEXL_04040): signal recognition particle 4.5S RNA [K01983]
  secG (ACHEXL_08115): preprotein translocase subunit SecG [K03075]
  secY (ACHEXL_11970): preprotein translocase subunit SecY [K03076]
